One subsystem of KBase model GCF_000177235.2, a genome-scale metabolic model of Evansella cellulosilytica DSM 2522: 5 reactions and 5 genes.
The model file names no subsystems; reactions are grouped by the subsystem or pathway that their identifiers have in BiGG, VMH, KEGG or MetaCyc, so a group may be only a fragment of its pathway.

1. (S)-3-Hydroxybutanoyl-CoA:NAD+ oxidoreductase, EC 1.1.1.211, 1.1.1.35
   NAD + (S)-3-Hydroxybutyryl-CoA <-> NADH + H+ + Acetoacetyl-CoA  (cytosol)
   Genes: BCELL_RS17110
   KEGG R01975

2. Acetyl-CoA:acetyl-CoA C-acetyltransferase, EC 2.3.1.9
   2 Acetyl-CoA <-> CoA + Acetoacetyl-CoA  (cytosol)
   Genes: BCELL_RS20315 or BCELL_RS17105 or BCELL_RS17105
   KEGG R00238

3. acyl-CoA dehydrogenase (octanoyl-CoA)
   NADH + H+ + (2E)-Octenoyl-CoA -> NAD + Octanoyl-CoA  (cytosol)
   Genes: BCELL_RS03995

4. acyl-CoA dehydrogenase (tetradecanoyl-CoA)
   NADH + H+ + (2E)-Tetradecenoyl-CoA -> NAD + Myristoyl-CoA  (cytosol)
   Genes: BCELL_RS03995

5. (S)-3-Hydroxybutanoyl-CoA hydro-lyase, EC 4.2.1.-, 4.2.1.17, 4.2.1.55
   (S)-3-Hydroxybutyryl-CoA <-> H2O + Crotonyl-CoA  (cytosol)
   Genes: BCELL_RS15625
   KEGG R03026

Subsystem: Fatty Acid Degradation